# Cardiolipin Biosynthesis CL(20:5(5Z,8Z,11Z,14Z,17Z)/20:5(5Z,8Z,11Z,14Z,17Z)/16:0/18:1(9Z)) (SMP0252088)

Organism: Homo sapiens
Category: Metabolite Pathway / Metabolic

## Reactions among these elements
1. Dihydroxyacetone phosphate + NADH => Glycerol 3-phosphate + NAD; catalyst: Glycerol-3-phosphate dehydrogenase [NAD(+)], cytoplasmic (GPD1)
2. CDP-DG(20:5(5Z,8Z,11Z,14Z,17Z)/20:5(5Z,8Z,11Z,14Z,17Z)) + Glycerol 3-phosphate => PGP(20:5(5Z,8Z,11Z,14Z,17Z)/20:5(5Z,8Z,11Z,14Z,17Z)) + Cytidine monophosphate; catalyst: CDP-diacylglycerol--glycerol-3-phosphate 3-phosphatidyltransferase, mitochondrial
3. Eicosapentaenoyl-CoA + Glycerol 3-phosphate => Coenzyme A + LysoPA(20:5(5Z,8Z,11Z,14Z,17Z)/0:0); catalyst: Glycerol-3-phosphate acyltransferase (GPAM)
4. LysoPA(20:5(5Z,8Z,11Z,14Z,17Z)/0:0) + Eicosapentaenoyl-CoA => Coenzyme A + PA(20:5(5Z,8Z,11Z,14Z,17Z)/20:5(5Z,8Z,11Z,14Z,17Z)); catalyst: 1-Acyl-sn-glycerol-3-phosphate acyltransferase epsilon

## Proteins
Glycerol-3-phosphate dehydrogenase [NAD(+)], cytoplasmic (GPD1, P21695); 1-Acyl-sn-glycerol-3-phosphate acyltransferase epsilon (AGPAT5, Q9NUQ2); Phosphatidate cytidylyltransferase 2 (CDS2, O95674); CDP-diacylglycerol--glycerol-3-phosphate 3-phosphatidyltransferase, mitochondrial (PGS1, Q32NB8); Phosphatidylglycerophosphatase and protein-tyrosine phosphatase 1 (PTPMT1, Q8WUK0); Cardiolipin synthase (CRLS1, Q9UJA2); Glycerol-3-phosphate acyltransferase

## Genes in the diagram
GPAM

## Metabolites
CDP-DG(16:0/18:1(9Z)); CDP-DG(20:5(5Z,8Z,11Z,14Z,17Z)/20:5(5Z,8Z,11Z,14Z,17Z)); Coenzyme A; Cytidine monophosphate; Cytidine triphosphate; Dihydroxyacetone phosphate; Eicosapentaenoyl-CoA; Glycerol 3-phosphate; Hydrogen Ion; LysoPA(20:5(5Z,8Z,11Z,14Z,17Z)/0:0); NAD; NADH; PA(20:5(5Z,8Z,11Z,14Z,17Z)/20:5(5Z,8Z,11Z,14Z,17Z)); PG(16:0/16:0); PGP(20:5(5Z,8Z,11Z,14Z,17Z)/20:5(5Z,8Z,11Z,14Z,17Z)); Phosphate; Pyrophosphate; Water

## Summary
Cardiolipin (CL) is an important component of the inner mitochondrial membrane where it constitutes about 20% of the total lipid composition. It is essential for the optimal function of numerous enzymes that are involved in mitochondrial energy metabolism (Wikipedia). Cardiolipin biosynthesis occurs mainly in the mitochondria, but there also exists an alternative synthesis route for CDP-diacylglycerol that takes place in the endoplasmic reticulum. This second route may supplement this pathway. All membrane-localized enzymes are coloured dark green in the image. First, dihydroxyacetone phosphate (or glycerone phosphate) from glycolysis is used by the cytosolic enzyme glycerol-3-phosphate dehydrogenase [NAD(+)] to synthesize sn-glycerol 3-phosphate. Second, the mitochondrial outer membrane enzyme glycerol-3-phosphate acyltransferase esterifies an acyl-group to the sn-1 position of sn-glycerol 3-phosphate to form 1-acyl-sn-glycerol 3-phosphate (lysophosphatidic acid or LPA). Third, the enzyme 1-acyl-sn-glycerol-3-phosphate acyltransferase converts LPA into phosphatidic acid (PA or 1,2-diacyl-sn-glycerol 3-phosphate) by esterifying an acyl-group to the sn-2 position of the glycerol backbone. PA is then transferred to the inner mitochondrial membrane to continue cardiolipin synthesis. Fourth, magnesium-dependent phosphatidate cytidylyltransferase catalyzes the conversion of PA into CDP-diacylglycerol. Fifth, CDP-diacylglycerol--glycerol-3-phosphate 3-phosphatidyltransferase synthesizes phosphatidylglycerophosphate (PGP). Sixth, phosphatidylglycerophosphatase and protein-tyrosine phosphatase dephosphorylates PGP to form phosphatidylglycerol (PG). Last, cardiolipin synthase catalyzes the synthesis of cardiolipin by transferring a phosphatidyl group from a second CDP-diacylglycerol to PG. It requires a divalent metal cation cofactor.

## References
PMID 16678169, PMID 21173190, PMID 22409430, PMID 16460752, PMID 24549054, PMID 7772607, PMID 14702039, PMID 17974005